choline degradation I in Phenylobacterium zucineum
Subsystem of Phenylobacterium-zucineum (paromita98/RECONSTRUCTION-OF-GENOME-SCALE-METABOLIC-MODEL), a genome-scale metabolic model of Phenylobacterium zucineum. It holds 4 reactions and 7 genes.

1. Choline:(PQQ) 1-oxidoreductase (rxn11935_c0), EC 1.1.99.1
   Choline + Pyrroloquinoline-quinone => Betaine aldehyde + PQQH2  (cytosol)
   Genes: NC_011144_1_1264871_1266499

2. p-cumic alcohol:NAD+ oxidoreductase (rxn01867_c0), EC 1.2.1.8
   H2O + Betaine aldehyde + NAD => 2 H+ + NADH + BET  (cytosol)
   Genes: NC_011144_1_1264871_1266499 or NC_011144_1_1842034_1843404 or NC_011144_1_202671_204122 or NC_011144_1_2230139_2228661 or NC_011144_1_2233759_2232326 or NC_011144_1_2827533_2826115 or NC_011144_1_3263137_3261725

3. p-Cumic alcohol:NADP+ oxidoreductase (rxn01868_c0), EC 1.2.1.8
   H2O + Betaine aldehyde + NADP <=> 2 H+ + NADPH + BET  (cytosol)
   Genes: NC_011144_1_1264871_1266499 or NC_011144_1_1842034_1843404 or NC_011144_1_202671_204122 or NC_011144_1_2230139_2228661 or NC_011144_1_2233759_2232326 or NC_011144_1_2827533_2826115 or NC_011144_1_3263137_3261725

4. Choline 1-oxidoreductase (rxn11931_c0), EC 1.1.99.1
   H2O + Betaine aldehyde + Pyrroloquinoline-quinone => H+ + PQQH2 + BET  (cytosol)
   Genes: NC_011144_1_1264871_1266499

Genes: NC_011144_1_1264871_1266499, NC_011144_1_1842034_1843404, NC_011144_1_202671_204122, NC_011144_1_2230139_2228661, NC_011144_1_2233759_2232326, NC_011144_1_2827533_2826115, NC_011144_1_3263137_3261725